Butanoate metabolism in Streptococcus mutans TCI 268
Subsystem of AGORA2 Streptococcus mutans TCI 268, a genome-scale metabolic model of Streptococcus mutans TCI 268, version 2.01. It holds 5 reactions and 9 genes.

1. acetolactate decarboxylase, EC 4.1.1.5
   (S)-2-Acetolactate + H+ => (R)-Acetoin + CO2  (cytosol)
   Genes: KC3_RS0106300 or budA

2. acetoin dehydrogenase complex, EC 2.3.1.190
   (R)-Acetoin + CoA + NAD+ <=> Acetaldehyde + Acetyl-CoA + H+ + NADH  (cytosol)
   Genes: KC3_RS0100520 and KC3_RS0100515 and KC3_RS0100530 and KC3_RS0100525

3. R R butanediol dehydrogenase, EC 1.1.1.4
   R R 2 3 Butanediol + NAD+ <=> (R)-Acetoin + H+ + NADH  (cytosol)
   Genes: KC3_RS0105800

4. acyl-CoA dehydrogenase (butanoyl-CoA), EC 1.3.8.1
   crotonoyl-CoA(4-) + H+ + NADH <=> Butanoyl-CoA + NAD+  (cytosol)
   Genes: KC3_RS0104160

5. succinate-semialdehyde dehydrogenase (NAD), reversible, EC 1.2.1.16, 1.2.1.24
   H2O + NAD+ + Succinic semialdehyde <=> 2 H+ + NADH + Succinate  (cytosol)
   Genes: KC3_RS0109210

Genes: KC3_RS0106300, budA, KC3_RS0104160, KC3_RS0100520, KC3_RS0100515, KC3_RS0100530, KC3_RS0100525, KC3_RS0105800, KC3_RS0109210